Model Exported from COBRA Toolbox (hongzhonglu/yeast_GEM_multi_omics_analysis): Valine, leucine and isoleucine metabolism
Organism: Saccharomyces cerevisiae S288C
19 reactions and 10 genes.

- 2-oxobutanoate + H+ + pyruvate -> (S)-2-acetyl-2-hydroxybutanoate + CO2 in the cytoplasm. 2-aceto-2-hydroxybutanoate synthase, encoded by (ILV6 and ILV2) or ILV2.
- (S)-2-acetyl-2-hydroxybutanoate + H+ + NADPH -> (2R,3R)-2,3-dihydroxy-3-methylpentanoate + NADP(+) in the cytoplasm. ketol-acid reductoisomerase (2-aceto-2-hydroxybutanoate), encoded by ILV5.
- (2R,3R)-2,3-dihydroxy-3-methylpentanoate -> (S)-3-methyl-2-oxopentanoate + H2O in the cytoplasm. dihydroxy-acid dehydratase (2,3-dihydroxy-3-methylpentanoate), encoded by ILV3.
- (2S)-2-isopropyl-3-oxosuccinate + H+ -> 4-methyl-2-oxopentanoate + CO2 in the cytoplasm. 2-oxo-4-methyl-3-carboxypentanoate decarboxylation, no gene assigned.
- (2R,3S)-3-isopropylmalate <-> 2-isopropylmaleic acid + H2O in the cytoplasm. 3-isopropylmalate dehydratase, encoded by LEU1.
- 2-isopropylmaleic acid + H2O <-> 2-isopropylmalate in the cytoplasm. 2-isopropylmalate hydratase, encoded by LEU1.
- (2R,3S)-3-isopropylmalate + NAD -> (2S)-2-isopropyl-3-oxosuccinate + H+ + NADH in the cytoplasm. 3-isopropylmalate dehydrogenase, encoded by LEU2.
- (2S)-2-isopropyl-3-oxosuccinate + H+ -> 4-methyl-2-oxopentanoate + CO2 in the cytoplasm. 2-oxo-4-methyl-3-carboxypentanoate decarboxylation, no gene assigned.
- 2-oxoglutarate + L-leucine <-> 4-methyl-2-oxopentanoate + L-glutamate in the cytoplasm. leucine transaminase, encoded by BAT2.
- 2-oxoglutarate + L-isoleucine <-> (S)-3-methyl-2-oxopentanoate + L-glutamate in the cytoplasm. isoleucine transaminase, encoded by BAT2.
- 2-oxoglutarate + L-valine <-> 3-methyl-2-oxobutanoate + L-glutamate in the cytoplasm. valine transaminase, encoded by BAT2.
- H+ + 2 pyruvate -> 2-acetyllactic acid + CO2 in the cytoplasm. acetolactate synthase, encoded by (ILV6 and ILV2) or ILV2.
- 2-acetyllactic acid + H+ + NADPH -> (R)-2,3-dihydroxy-3-methylbutanoate + NADP(+) in the cytoplasm. acetohydroxy acid isomeroreductase, encoded by ILV5.
- (R)-2,3-dihydroxy-3-methylbutanoate -> 3-methyl-2-oxobutanoate + H2O in the cytoplasm. dihydroxy-acid dehydratase (2,3-dihydroxy-3-methylbutanoate), encoded by ILV3.
- 3-methyl-2-oxobutanoate + acetyl-CoA + H2O -> 2-isopropylmalate + CoA + H+ in the cytoplasm. 2-isopropylmalate synthase, encoded by LEU4.
- 2-oxoglutarate + L-valine <-> 3-methyl-2-oxobutanoate + L-glutamate in the cytoplasm. valine transaminase, mitochondiral, encoded by BAT1.
- H2O + 3-hydroxy-2-methylpropanoyl-CoA -> CoA + H+ + 3-hydroxy-2-methylpropanoate in the cytoplasm. 3-Hydroxy-2-methylpropanoyl-CoA hydrolase, encoded by EHD3. added after new annotation (PR #142) | rxnDirection curated (PR #227)
- NAD + (2R,3S)-3-methylmalate -> 2-oxobutanoate + CO2 + NADH in the cytoplasm. (2R,3S)-3-methylmalate:NAD+ oxidoreductase, no gene assigned. metabolites observed in metabolomics data (PR #156)
- H2O + 3-hydroxyisobutyryl-CoA <-> CoA + H+ + 3-hydroxyisobutyrate in the cytoplasm. (S)-3-hydroxyisobutyryl-CoA hydrolase, encoded by EHD3. New rxns from databases curation (PR #304)

Genes: ILV6, ILV2, LEU1, LEU4, LEU2, ILV5, ILV3, BAT2, BAT1, EHD3